Pathway: Arginine biosynthesis - Streptomyces sp. RPA4-2
KEGG pathway srpz00220
Organism: Streptomyces sp. RPA4-2 (Prokaryotes > Bacteria > Actinomycetota > Streptomyces)
The steps and any description are KEGG's general ones. This genome's genes are matched to them by orthology.
Class: Metabolism > Amino acid metabolism

## Ornithine biosynthesis, glutamate => ornithine (module M00028, complete in this genome)
(1) L-Glutamate => N-Acetyl-L-glutamate. Acetyl-CoA + L-Glutamate <=> CoA + N-Acetyl-L-glutamate (R00259, EC 2.3.1.1). Catalysed by amino-acid N-acetyltransferase: HEP85_22825; glutamate N-acetyltransferase / amino-acid N-acetyltransferase: argJ (HEP85_08650); N-acetylglutamate synthase: HEP85_26135.
(2) N-Acetyl-L-glutamate => N-Acetyl-L-glutamate 5-phosphate. ATP + N-Acetyl-L-glutamate <=> ADP + N-Acetyl-L-glutamate 5-phosphate (R02649, EC 2.7.2.8). Catalysed by acetylglutamate kinase: argB (HEP85_08645).
(3) N-Acetyl-L-glutamate 5-phosphate => N-Acetyl-L-glutamate 5-semialdehyde. N-Acetyl-L-glutamate 5-semialdehyde + Orthophosphate + NADP+ <=> N-Acetyl-L-glutamate 5-phosphate + NADPH + H+ (R03443, EC 1.2.1.38). Catalysed by N-acetyl-gamma-glutamyl-phosphate reductase: argC (HEP85_08655).
(4) N-Acetyl-L-glutamate 5-semialdehyde => N-Acetylornithine. N-Acetylornithine + 2-Oxoglutarate <=> N-Acetyl-L-glutamate 5-semialdehyde + L-Glutamate (R02283, EC 2.6.1.11). Catalysed by acetylornithine/N-succinyldiaminopimelate aminotransferase: HEP85_08640.
(5) N-Acetylornithine => L-Ornithine. N-Acetylornithine + H2O <=> Acetate + L-Ornithine (R00669, EC 3.5.1.16). Catalysed by acetylornithine deacetylase: HEP85_33660. Alternatively: N-Acetylornithine + L-Glutamate <=> L-Ornithine + N-Acetyl-L-glutamate (R02282, EC 2.3.1.35). Catalysed by glutamate N-acetyltransferase / amino-acid N-acetyltransferase: argJ.

## Ornithine-ammonia cycle (module M00978, complete in this genome)
(1) Ammonia => L-Glutamine. ATP + L-Glutamate + Ammonia <=> ADP + Orthophosphate + L-Glutamine (R00253, EC 6.3.1.2). Catalysed by glutamine synthetase: HEP85_08835, glnA (HEP85_12235), glnII (HEP85_12285), glnA (HEP85_12455).
(2) L-Glutamine => Carbamoyl phosphate. 2 ATP + L-Glutamine + HCO3- + H2O <=> 2 ADP + Orthophosphate + L-Glutamate + Carbamoyl phosphate (R00575, EC 6.3.5.5). Catalysed by carbamoyl-phosphate synthase large subunit: carB (HEP85_08140); carbamoyl-phosphate synthase small subunit: carA (HEP85_08145).
(3) Carbamoyl phosphate => L-Citrulline. Carbamoyl phosphate + L-Ornithine <=> Orthophosphate + L-Citrulline (R01398, EC 2.1.3.3). Catalysed by ornithine carbamoyltransferase: argF (HEP85_29975).
(4) L-Citrulline => N-(L-Arginino)succinate. ATP + L-Citrulline + L-Aspartate <=> AMP + Diphosphate + N-(L-Arginino)succinate (R01954, EC 6.3.4.5). Catalysed by argininosuccinate synthase: argG (HEP85_03500), HEP85_08605.
(5) N-(L-Arginino)succinate => L-Arginine. N-(L-Arginino)succinate <=> Fumarate + L-Arginine (R01086, EC 4.3.2.1). Catalysed by argininosuccinate lyase: argH (HEP85_08600).
(6) L-Arginine => CO2 + Ammonia. L-Arginine + 2 H2O <=> L-Ornithine + CO2 + 2 Ammonia (R13308, EC 3.5.3.27). Catalysed by arginine dihydrolase: ddaH (HEP85_06920), ddaH (HEP85_12615).

## Further reactions
* N-Acetyl-L-citrulline => L-Citrulline. N-Acetyl-L-citrulline + H2O <=> Acetate + L-Citrulline (R09107, EC 3.5.1.16). Catalysed by acetylornithine deacetylase: HEP85_33660.
* L-Glutamate <=> Ammonia. L-Glutamate + NAD+ + H2O <=> 2-Oxoglutarate + Ammonia + NADH + H+ (R00243, EC 1.4.1.2, 1.4.1.3). Catalysed by glutamate dehydrogenase (NAD(P)+): HEP85_33450; glutamate dehydrogenase: HEP85_16575.
* Ammonia <=> Carbamoyl phosphate. ATP + Ammonia + HCO3- <=> ADP + Carbamoyl phosphate + H2O (R00150, EC 2.7.2.2). Catalysed by carbamate kinase: HEP85_06110, HEP85_38015.
* L-Glutamate <=> Ammonia. L-Glutamate + NADP+ + H2O <=> 2-Oxoglutarate + Ammonia + NADPH + H+ (R00248, EC 1.4.1.3). Catalysed by glutamate dehydrogenase (NAD(P)+): HEP85_33450.
* L-Arginine <=> L-Citrulline. L-Arginine + H2O <=> L-Citrulline + Ammonia (R00552, EC 3.5.3.6). Catalysed by arginine deiminase: HEP85_29970.
* L-Arginine <=> L-Citrulline. 2 L-Arginine + 3 Reduced flavodoxin + 4 Oxygen <=> 2 L-Citrulline + 2 Nitric oxide + 3 Oxidized flavodoxin + 4 H2O (R11711, EC 1.14.14.47). Catalysed by nitric-oxide synthase, bacterial: HEP85_06095.
* L-Glutamine => Ammonia. L-Glutamine + H2O <=> L-Glutamate + Ammonia (R00256, EC 3.5.1.2, 6.3.5.5). Catalysed by glutaminase: HEP85_04770; carbamoyl-phosphate synthase large subunit: carB; carbamoyl-phosphate synthase small subunit: carA; phosphoribosylformylglycinamidine synthase subunit PurQ / glutaminase: purQ (HEP85_19725).
* Urea <=> Urea-1-carboxylate. ATP + Urea + HCO3- <=> ADP + Orthophosphate + Urea-1-carboxylate (R00774, EC 6.3.4.6). Catalysed by urea/guanidine carboxylase: HEP85_08940.
* Urea => Ammonia + HCO3-. Urea + 2 H2O <=> HCO3- + 2 Ammonia (R13420, EC 3.5.1.5). Catalysed by urease subunit alpha: HEP85_06955, HEP85_28180; urease subunit beta: HEP85_06960; urease subunit gamma: HEP85_06965; urease subunit gamma/beta: ureA (HEP85_28175).
* 2-Oxoglutarate => L-Glutamate. L-Alanine + 2-Oxoglutarate <=> Pyruvate + L-Glutamate (R00258, EC 2.6.1.2). Catalysed by alanine-synthesizing transaminase: HEP85_25510, HEP85_31150.
* 2-Oxoglutarate => L-Glutamate. L-Aspartate + 2-Oxoglutarate <=> Oxaloacetate + L-Glutamate (R00355, EC 2.6.1.1). Catalysed by aspartate aminotransferase: HEP85_23800.

## Modules complete in this genome
* Ornithine biosynthesis, glutamate => ornithine (M00028)
* Arginine biosynthesis, ornithine => arginine (M00844)
* Ornithine-ammonia cycle (M00978)
